blankName (saracardoso/Metabolic_Models): Glycosphingolipid biosynthesis-lacto and neolacto series
Organism: Homo sapiens
40 reactions and 25 genes.

1. MAR00859, EC 2.4.1.206
   LacCer pool + UDP-N-acetylglucosamine -> H+ + lc3Cer + UDP  (cytosol)
   Genes: B3GNT5

2. MAR00860, EC 2.4.1.86
   lc3Cer + UDP-galactose -> H+ + lc4Cer + UDP  (cytosol)
   Genes: B3GALT2 or B3GALT1 or B3GALT5

3. MAR00864, EC 2.4.1.69
   GDP-L-fucose + lc4Cer -> GDP + H+ + IV2Fuc-Lc4Cer  (cytosol)
   Genes: FUT1 or FUT2

4. MAR00867, EC 2.4.1.40
   IV2Fuc-Lc4Cer + UDP-N-acetyl-D-galactosamine -> H+ + type I A glycolipid + UDP  (cytosol)
   Genes: ABO

5. MAR00870, EC 2.4.1.65
   GDP-L-fucose + type I A glycolipid -> fucacgalfucgalacglcgalgluside heparan sulfate + GDP + H+  (cytosol)
   Genes: FUT5 or FUT6 or FUT3

6. MAR00868, EC 2.4.1.37
   IV2Fuc-Lc4Cer + UDP-galactose -> H+ + type I B glycolipid + UDP  (cytosol)
   Genes: ABO

7. MAR00873, EC 2.4.1.65
   G00040 + GDP + H+ <-> GDP-L-fucose + type I B glycolipid  (cytosol)
   Genes: FUT5 or FUT6 or FUT3

8. MAR00866, EC 2.4.1.69
   G00038 + GDP-L-fucose -> GDP + H+ + type I B glycolipid  (cytosol)
   Genes: FUT1 or FUT2 Closed in the default model.

9. MAR00878, EC 2.4.1.152, 2.4.1.-
   GDP-L-fucose + sialyl-3-paragloboside -> GDP + H+ + IV3NeuAc,III3Fuc-nLc4Cer  (cytosol)
   Genes: FUT9 or FUT7 or FUT4 Closed in the default model.

10. MAR00883, EC 2.4.1.69
   GDP-L-fucose + paragloboside -> GDP + H+ + IV2Fuc-nLc4Cer  (cytosol)
   Genes: FUT1 or FUT2

11. MAR00884, EC 2.4.1.40
   IV2Fuc-nLc4Cer + UDP-N-acetyl-D-galactosamine -> H+ + type II A antigen + UDP  (cytosol)
   Genes: ABO

12. MAR00885, EC 2.4.1.-
   type II A antigen + UDP-galactose -> G00057 + H+ + UDP  (cytosol)

13. MAR00886, EC 2.4.1.69
   G00057 + GDP-L-fucose -> GDP + H+ + type III H glycolipid  (cytosol)
   Genes: FUT1 or FUT2

14. MAR00887, EC 2.4.1.40
   type III H glycolipid + UDP-N-acetyl-D-galactosamine -> H+ + type III A glycolipid + UDP  (cytosol)
   Genes: ABO

15. MAR00893, EC 2.4.1.152, 2.4.1.65, 2.4.1.-
   GDP-L-fucose + nLc8Cer -> G00084 + GDP + H+  (cytosol)
   Genes: FUT5 or FUT6 or FUT3 or FUT9 or FUT4 Closed in the default model.

16. MAR00894, EC 2.4.1.152, 2.4.1.65, 2.4.1.-
   G00084 + GDP-L-fucose -> G00085 + GDP + H+  (cytosol)
   Genes: FUT5 or FUT6 or FUT3 or FUT9 or FUT4 Closed in the default model.

17. MAR00895, EC 2.4.1.152, 2.4.1.65, 2.4.1.-
   G00085 + GDP-L-fucose -> G00086 + GDP + H+  (cytosol)
   Genes: FUT5 or FUT6 or FUT3 or FUT9 or FUT4 Closed in the default model.

18. MAR00898, EC 2.4.1.69
   GDP-L-fucose + nLc6Cer -> GDP + H+ + VI2Fuc-nLc6  (cytosol)
   Genes: FUT1 or FUT2

19. MAR00899, EC 2.4.1.152, 2.4.1.65, 2.4.1.-
   GDP-L-fucose + VI2Fuc-nLc6 -> G00081 + GDP + H+  (cytosol)
   Genes: FUT5 or FUT6 or FUT3 or FUT9 or FUT4 Closed in the default model.

20. MAR00900, EC 2.4.1.152, 2.4.1.65, 2.4.1.-
   G00081 + GDP-L-fucose -> G00082 + GDP + H+  (cytosol)
   Genes: FUT5 or FUT6 or FUT3 or FUT9 or FUT4 Closed in the default model.

21. MAR00901, EC 2.4.1.37
   UDP-galactose + VI2Fuc-nLc6 -> G00083 + H+ + UDP  (cytosol)
   Genes: ABO

22. MAR00902, EC 2.4.1.40
   UDP-N-acetyl-D-galactosamine + VI2Fuc-nLc6 -> G00072 + H+ + UDP  (cytosol)
   Genes: ABO

23. MAR00903, EC 2.4.1.-
   G00072 + UDP-galactose -> G00073 + H+ + UDP  (cytosol)

24. MAR00904, EC 2.4.1.69
   G00073 + GDP-L-fucose -> G00074 + GDP + H+  (cytosol)
   Genes: FUT1 or FUT2

25. MAR00905, EC 2.4.1.40
   G00074 + UDP-N-acetyl-D-galactosamine -> H+ + type IIIAb + UDP  (cytosol)
   Genes: ABO

26. MAR00908, EC 2.4.1.69
   GDP-L-fucose + iso-nLc8Cer -> GDP + H+ + monofucosyllactoisooctaosylceramide  (cytosol)
   Genes: FUT1 or FUT2 Closed in the default model.

27. MAR00909, EC 2.4.1.69
   GDP-L-fucose + monofucosyllactoisooctaosylceramide -> G00079 + GDP + H+  (cytosol)
   Genes: FUT1 or FUT2 Closed in the default model.

28. MAR00911, EC 2.4.1.152, 2.4.1.65, 2.4.1.-
   GDP-L-fucose + nLc6Cer -> GDP + H+ + III3Fuc-nLc6Cer  (cytosol)
   Genes: FUT5 or FUT6 or FUT3 or FUT9 or FUT4 Closed in the default model.

29. MAR00865, EC 2.4.1.87
   lc4Cer + UDP-galactose -> G00038 + H+ + UDP  (cytosol)
   Genes: GBGT1 Closed in the default model.

30. MAR00875, EC 2.4.1.-
   lc3Cer + UDP-galactose -> H+ + paragloboside + UDP  (cytosol)
   Genes: B4GALT1 or B4GALT2 or B4GALT4 or B4GALT3

31. MAR00876, EC 2.4.99.10
   CMP-N-acetylneuraminate + paragloboside -> CMP + H+ + sialyl-3-paragloboside  (cytosol)
   Genes: ST3GAL6 Closed in the default model.

32. MAR00877, EC 2.4.99.8
   CMP-N-acetylneuraminate + sialyl-3-paragloboside -> 3,8-LD1 + CMP + H+  (cytosol)
   Genes: ST8SIA1 Closed in the default model.

33. MAR00889, EC 2.4.1.149, 2.4.1.-
   paragloboside + UDP-N-acetylglucosamine -> H+ + nLc5Cer + UDP  (cytosol)
   Genes: B3GNT2 or B4GAT1 or B3GNT4 or B3GNT3

34. MAR00890, EC 2.4.1.-
   nLc5Cer + UDP-galactose -> H+ + nLc6Cer + UDP  (cytosol)
   Genes: B4GALT1 or B4GALT2 or B4GALT4 or B4GALT3

35. MAR00891, EC 2.4.1.149, 2.4.1.-
   nLc6Cer + UDP-N-acetylglucosamine -> H+ + nLc7Cer + UDP  (cytosol)
   Genes: B3GNT2 or B4GAT1 or B3GNT4 or B3GNT3 Closed in the default model.

36. MAR00892, EC 2.4.1.-
   nLc7Cer + UDP-galactose -> H+ + nLc8Cer + UDP  (cytosol)
   Genes: B3GNT3 Closed in the default model.

37. MAR00906, EC 2.4.1.150
   nLc6Cer + UDP-N-acetylglucosamine -> G00077 + H+ + UDP  (cytosol)
   Genes: GCNT2 Closed in the default model.

38. MAR00907, EC 2.4.1.-
   G00077 + UDP-galactose -> H+ + iso-nLc8Cer + UDP  (cytosol) Closed in the default model.

39. MAR00910, EC 2.4.99.10
   CMP-N-acetylneuraminate + nLc6Cer -> CMP + H+ + VI3NeuAc-nLc6Cer  (cytosol)
   Genes: ST3GAL6 Closed in the default model.

40. MAR00912, EC 2.4.1.23
   sphingosine + UDP-galactose <-> H+ + psychosine + UDP  (cytosol)